De Novo Triacylglycerol Biosynthesis TG(14:1(9Z)/22:6(4Z,7Z,10Z,13Z,16Z,19Z)/20:3(8Z,11Z,14Z)) (PW141687)

Organism: Mus musculus
Category: Metabolic
Propagated by homology from PW033516

Summary
A triglyceride (TG, triacylglycerol, TAG, or triacylglyceride) is an ester derived from glycerol and three fatty acids. Triglycerides are the main constituents of body fat in humans and other animals, as well as vegetable fat. They are also present in the blood to enable the bidirectional transference of adipose fat and blood glucose from the liver, and are a major component of human skin oils. (Wikipedia) De novo biosynthesis of triglycerides is also known as the phosphatidic acid pathway, and it is mainly associated with the liver and adipose tissue. All membrane-localized enzymes are coloured dark green in the image. First, dihydroxyacetone phosphate (or glycerone phosphate) from glycolysis is used by the cytosolic enzyme glycerol-3-phosphate dehydrogenase [NAD(+)] to synthesize sn-glycerol 3-phosphate. Second, the mitochondrial outer membrane enzyme glycerol-3-phosphate acyltransferase esterifies an acyl-group to the sn-1 position of sn-glycerol 3-phosphate to form 1-acyl-sn-glycerol 3-phosphate (lysophosphatidic acid or LPA). The next three steps are localized to the endoplasmic reticulum membrane. The enzyme 1-acyl-sn-glycerol-3-phosphate acyltransferase converts LPA into phosphatidic acid (1,2-diacyl-sn-glycerol 3-phosphate) by esterifying an acyl-group to the sn-2 position of the glycerol backbone. Next, magnesium-dependent phosphatidate phosphatase catalyzes the conversion of phosphatidic acid into diacylglycerol. Last, the enzyme diacylglycerol O-acyltransferase synthesizes triacylglycerol from diacylglycerol and a fatty acyl-CoA.

Reactions among these elements
1. Dihydroxyacetone phosphate + NADH => Glycerol 3-phosphate + NAD; enzyme: Glycerol-3-phosphate dehydrogenase [NAD(+)], cytoplasmic (Gpd1)
2. Myristoleoyl-CoA + Glycerol 3-phosphate => Coenzyme A + LysoPA(14:1(9Z)/0:0); enzyme: Glycerol-3-phosphate acyltransferase (Gpam)
3. LysoPA(14:1(9Z)/0:0) + Docosahexaenoyl-CoA => Coenzyme A + PA(14:1(9Z)/22:6(4Z,7Z,10Z,13Z,16Z,19Z)); enzyme: 1-Acyl-sn-glycerol-3-phosphate acyltransferase (Agpat2)
4. PA(14:1(9Z)/22:6(4Z,7Z,10Z,13Z,16Z,19Z)) + Water => DG(14:1(9Z)/22:6(4Z,7Z,10Z,13Z,16Z,19Z)/0:0) + Phosphate; enzyme: Phosphatidate phosphatase (Lpin1)
5. DG(14:1(9Z)/22:6(4Z,7Z,10Z,13Z,16Z,19Z)/0:0) + Dihomo-γ-Linolenoyl-CoA => TG(14:1(9Z)/22:6(4Z,7Z,10Z,13Z,16Z,19Z)/20:3(8Z,11Z,14Z)) + Coenzyme A; enzyme: Diacylglycerol O-acyltransferase

Proteins
Glycerol-3-phosphate dehydrogenase [NAD(+)], cytoplasmic (Gpd1, P13707); Glycerol-3-phosphate dehydrogenase [NAD(+)], cytoplasmic (Gpd1, Q5DTS5); Glycerol-3-phosphate acyltransferase; 1-acyl-sn-glycerol-3-phosphate acyltransferase

Genes in the diagram
Gpam, Agpat1, Lpin1, Dgat1

Metabolites
Coenzyme A; DG(14:1(9Z)/22:6(4Z,7Z,10Z,13Z,16Z,19Z)/0:0); Dihomo-γ-Linolenoyl-CoA; Dihydroxyacetone phosphate; Docosahexaenoyl-CoA; Glycerol 3-phosphate; Hydrogen Ion; LysoPA(14:1(9Z)/0:0); Myristoleoyl-CoA; NAD; NADH; PA(14:1(9Z)/22:6(4Z,7Z,10Z,13Z,16Z,19Z)); Phosphate; TG(14:1(9Z)/22:6(4Z,7Z,10Z,13Z,16Z,19Z)/20:3(8Z,11Z,14Z)); Water